Pathway: Biotin metabolism - Geobacillus sp. C56-T3
KEGG pathway gct00780
Organism: Geobacillus sp. C56-T3 (Prokaryotes > Bacteria > Bacilli > Geobacillus)
Derived from the reference map by orthology, which does not show that the pathway is active here.
Class: Metabolism > Metabolism of cofactors and vitamins

Biotin (vitamin H or vitamin B7) is the essential cofactor of biotin-dependent carboxylases, such as pyruvate carboxylase and acetyl-CoA carboxylase. Mammals cannot synthesize biotin, while in bacteria, fungi, and plants it is synthesized from pimelate thioester through different pathways. In E. coli and many organisms, pimelate thioester is derived from malonyl-ACP. The pathway starts with the methylation to malonyl-ACP methyl ester, followed by the fatty acid chain elongation cycle to form pimeloyl-ACP methyl ester, which is then demethylated to form pimeloyl-ACP. Pimeloyl-ACP is converted to biotin through the final four steps in the biotin bicyclic ring assembly, which are conserved among biotin-producing organisms. In B. subtilis, biotin is derived from pimeloyl-ACP formed by oxidative cleavage of long-chain acyl-ACPs. Some bacteria synthesize biotin from pimeloyl-CoA derived from pimelate. Biotin is covalently attached to biotin-dependent carboxylase by biotin protein ligase, also known as holocarboxylase synthase in mammals, to form an active holocarboxylase. After degradation of the biotinylated carboxylase into biocytin, it is further degraded by biotinidase to release free biotin, which is recycled in holocarboxylase synthesis. Biotin is catabolized by beta-oxidation of the valeric acid side chain or oxidation of sulfur in the heterocyclic ring.

Pimeloyl-ACP biosynthesis, BioC-BioH pathway, malonyl-ACP => pimeloyl-ACP (module M00572, partly present):
1) Malonyl-[acyl-carrier protein] => Malonyl-[acp] methyl ester. Reaction R09543. No gene is listed for this step.
2) Malonyl-[acp] methyl ester => 3-Ketoglutaryl-[acp] methyl ester. Malonyl-[acp] methyl ester + Malonyl-[acyl-carrier protein] <=> 3-Ketoglutaryl-[acp] methyl ester + CO2 + Acyl-carrier protein (R10115, EC 2.3.1.179). Catalysed by 3-oxoacyl-[acyl-carrier-protein] synthase II: GC56T3_2739.
3) 3-Ketoglutaryl-[acp] methyl ester => 3-Hydroxyglutaryl-[acp] methyl ester. 3-Ketoglutaryl-[acp] methyl ester + NADPH + H+ <=> 3-Hydroxyglutaryl-[acp] methyl ester + NADP+ (R10116, EC 1.1.1.100). Catalysed by 3-oxoacyl-[acyl-carrier protein] reductase: GC56T3_0714, GC56T3_0740, GC56T3_1856, GC56T3_2264, GC56T3_2363, GC56T3_2546.
4) 3-Hydroxyglutaryl-[acp] methyl ester => Enoylglutaryl-[acp] methyl ester. 3-Hydroxyglutaryl-[acp] methyl ester <=> Enoylglutaryl-[acp] methyl ester + H2O (R10117, EC 4.2.1.59). Catalysed by 3-hydroxyacyl-[acyl-carrier-protein] dehydratase: GC56T3_3317.
5) Enoylglutaryl-[acp] methyl ester => Glutaryl-[acp] methyl ester. Enoylglutaryl-[acp] methyl ester + NADPH + H+ <=> Glutaryl-[acp] methyl ester + NADP+ (R10118, EC 1.3.1.10). Catalysed by enoyl-[acyl-carrier protein] reductase I: GC56T3_2710.
6) Glutaryl-[acp] methyl ester => 3-Ketopimeloyl-[acp] methyl ester. Glutaryl-[acp] methyl ester + Malonyl-[acyl-carrier protein] <=> 3-Ketopimeloyl-[acp] methyl ester + CO2 + Acyl-carrier protein (R10119, EC 2.3.1.179). Catalysed by 3-oxoacyl-[acyl-carrier-protein] synthase II: GC56T3_2739.
7) 3-Ketopimeloyl-[acp] methyl ester => 3-Hydroxypimeloyl-[acp] methyl ester. 3-Ketopimeloyl-[acp] methyl ester + NADPH + H+ <=> 3-Hydroxypimeloyl-[acp] methyl ester + NADP+ (R10120, EC 1.1.1.100). Catalysed by 3-oxoacyl-[acyl-carrier protein] reductase: GC56T3_0714, GC56T3_0740, GC56T3_1856, GC56T3_2264, GC56T3_2363, GC56T3_2546.
8) 3-Hydroxypimeloyl-[acp] methyl ester => Enoylpimeloyl-[acp] methyl ester. 3-Hydroxypimeloyl-[acp] methyl ester <=> Enoylpimeloyl-[acp] methyl ester + H2O (R10121, EC 4.2.1.59). Catalysed by 3-hydroxyacyl-[acyl-carrier-protein] dehydratase: GC56T3_3317.
9) Enoylpimeloyl-[acp] methyl ester => Pimeloyl-[acyl-carrier protein] methyl ester. Enoylpimeloyl-[acp] methyl ester + NADPH + H+ <=> Pimeloyl-[acyl-carrier protein] methyl ester + NADP+ (R10122, EC 1.3.1.10). Catalysed by enoyl-[acyl-carrier protein] reductase I: GC56T3_2710.
10) Pimeloyl-[acyl-carrier protein] methyl ester => Pimeloyl-[acyl-carrier protein]. Reaction R09725. No gene is listed for this step.

Biotin biosynthesis, pimeloyl-ACP/CoA => biotin (module M00123, partly present):
1) Pimeloyl-[acyl-carrier protein] => 8-Amino-7-oxononanoate. Reaction R10124. No gene is listed for this step.
2) New starting compound: Pimeloyl-CoA => 8-Amino-7-oxononanoate. Reaction R03210. No gene is listed for this step.
3) 8-Amino-7-oxononanoate => 7,8-Diaminononanoate. S-Adenosyl-L-methionine + 8-Amino-7-oxononanoate <=> S-Adenosyl-4-methylthio-2-oxobutanoate + 7,8-Diaminononanoate (R03231, EC 2.6.1.62). Catalysed by adenosylmethionine---8-amino-7-oxononanoate aminotransferase: GC56T3_0488.
4) 7,8-Diaminononanoate => Dethiobiotin. ATP + 7,8-Diaminononanoate + CO2 <=> ADP + Orthophosphate + Dethiobiotin (R03182, EC 6.3.3.3). Catalysed by dethiobiotin synthetase: GC56T3_0487.
5) Dethiobiotin => Biotin. Dethiobiotin + Sulfur donor + 2 S-Adenosyl-L-methionine + 2 e- + 2 H+ <=> Biotin + 2 L-Methionine + 2 5'-Deoxyadenosine (R01078, EC 2.8.1.6). Catalysed by biotin synthase: GC56T3_1941.

Further reactions:
8-Amino-7-(carboxyamino)nonanoate => Dethiobiotin. 8-Amino-7-(carboxyamino)nonanoate + ATP <=> Dethiobiotin + ADP + Orthophosphate (R12934, EC 6.3.3.3). Catalysed by dethiobiotin synthetase: GC56T3_0487.
Biotin => Biotinyl-5'-AMP. ATP + Biotin <=> Diphosphate + Biotinyl-5'-AMP (R01074, EC 6.3.4.15). Catalysed by BirA family transcriptional regulator, biotin operon repressor / biotin---[acetyl-CoA-carboxylase] ligase: GC56T3_1322.
Biotinyl-5'-AMP => Holo-[carboxylase]. Biotinyl-5'-AMP + Apo-[carboxylase] <=> AMP + Holo-[carboxylase] (R05145, EC 6.3.4.15). Catalysed by BirA family transcriptional regulator, biotin operon repressor / biotin---[acetyl-CoA-carboxylase] ligase: GC56T3_1322.
